A KEGG organism pathway
Organism: Aristophania vespae (Prokaryotes > Bacteria > Alphaproteobacteria > Aristophania)
The steps and any description are KEGG's general ones. This genome's genes are matched to them by orthology.

[Reaction sequence 1]
1. beta-D-Glucose 6-phosphate <=> D-Glucono-1,5-lactone 6-phosphate. beta-D-Glucose 6-phosphate + NADP+ <=> D-Glucono-1,5-lactone 6-phosphate + NADPH + H+ (R02736, EC 1.1.1.363, 1.1.1.49). Catalysed by glucose-6-phosphate 1-dehydrogenase: zwf (GT348_05235). Alternatively: beta-D-Glucose 6-phosphate + NAD+ <=> D-Glucono-1,5-lactone 6-phosphate + NADH + H+ (R10907, EC 1.1.1.363). Catalysed by glucose-6-phosphate 1-dehydrogenase: zwf.
2. D-Glucono-1,5-lactone 6-phosphate <=> 6-Phospho-D-gluconate. D-Glucono-1,5-lactone 6-phosphate + H2O <=> 6-Phospho-D-gluconate (R02035, EC 3.1.1.31). Catalysed by 6-phosphogluconolactonase: pgl (GT348_02300); 6-phosphogluconolactonase: GT348_04830.
3. 6-Phospho-D-gluconate <=> D-Ribulose 5-phosphate. 6-Phospho-D-gluconate + NADP+ <=> D-Ribulose 5-phosphate + CO2 + NADPH + H+ (R01528, EC 1.1.1.44). Catalysed by 6-phosphogluconate dehydrogenase: gnd (GT348_02290). Alternatively: 6-Phospho-D-gluconate + NAD+ <=> D-Ribulose 5-phosphate + CO2 + NADH + H+ (R10221, EC 1.1.1.343). Catalysed by 6-phosphogluconate dehydrogenase: gnd.
4. D-Ribulose 5-phosphate <=> D-Xylulose 5-phosphate (R01529, EC 5.1.3.1). Catalysed by ribulose-phosphate 3-epimerase: rpe (GT348_00770).
5. From the product of step 3: D-Ribulose 5-phosphate <=> D-Ribose 5-phosphate. D-Ribose 5-phosphate <=> D-Ribulose 5-phosphate (R01056, EC 5.3.1.6). Catalysed by ribose 5-phosphate isomerase A: rpiA (GT348_02305); ribose 5-phosphate isomerase B: rpiB (GT348_01910).
6. D-Ribose 5-phosphate + D-Xylulose 5-phosphate <=> Sedoheptulose 7-phosphate + D-Glyceraldehyde 3-phosphate. Sedoheptulose 7-phosphate + D-Glyceraldehyde 3-phosphate <=> D-Ribose 5-phosphate + D-Xylulose 5-phosphate (R01641, EC 2.2.1.1). Catalysed by transketolase: tkt (GT348_02280).
7. Sedoheptulose 7-phosphate + D-Glyceraldehyde 3-phosphate <=> D-Erythrose 4-phosphate + D-Fructose 6-phosphate (R08575, EC 2.2.1.2). Catalysed by transaldolase / glucose-6-phosphate isomerase: GT348_02285.
8. D-Erythrose 4-phosphate + D-Xylulose 5-phosphate <=> D-Fructose 6-phosphate + D-Glyceraldehyde 3-phosphate. D-Fructose 6-phosphate + D-Glyceraldehyde 3-phosphate <=> D-Erythrose 4-phosphate + D-Xylulose 5-phosphate (R01067, EC 2.2.1.1). Catalysed by transketolase: tkt.
9. D-Fructose 6-phosphate <=> alpha-D-Glucose 6-phosphate. alpha-D-Glucose 6-phosphate <=> D-Fructose 6-phosphate (R13199, EC 5.3.1.9). Catalysed by transaldolase / glucose-6-phosphate isomerase: GT348_02285.
10. alpha-D-Glucose 6-phosphate <=> beta-D-Glucose 6-phosphate (R02739, EC 5.3.1.9). Catalysed by transaldolase / glucose-6-phosphate isomerase: GT348_02285.

[Reaction sequence 2]
1. beta-D-Glucose 6-phosphate <=> D-Glucono-1,5-lactone 6-phosphate. Reaction R02736 (zwf), as in step 1 of reaction sequence 1.
2. D-Glucono-1,5-lactone 6-phosphate <=> 6-Phospho-D-gluconate. Reaction R02035 (pgl, GT348_04830), as in step 2 of reaction sequence 1.
3. 6-Phospho-D-gluconate <=> 2-Dehydro-3-deoxy-6-phospho-D-gluconate. 6-Phospho-D-gluconate <=> 2-Dehydro-3-deoxy-6-phospho-D-gluconate + H2O (R02036, EC 4.2.1.12). Catalysed by phosphogluconate dehydratase: GT348_06475.
4. 2-Dehydro-3-deoxy-6-phospho-D-gluconate <=> D-Glyceraldehyde 3-phosphate + Pyruvate (R05605, EC 4.1.2.14). Catalysed by 2-dehydro-3-deoxyphosphogluconate aldolase / (4S)-4-hydroxy-2-oxoglutarate aldolase: eda (GT348_06470).

[Reaction sequence 3 (genes listed for only part of it)]
1. CO2 + D-Ribulose 1,5-bisphosphate <=> 3-Phospho-D-glycerate. Reaction R00024. No gene is listed for this step.
2. 3-Phospho-D-glycerate <=> 3-Phospho-D-glyceroyl phosphate. ATP + 3-Phospho-D-glycerate <=> ADP + 3-Phospho-D-glyceroyl phosphate (R01512, EC 2.7.2.3). Catalysed by phosphoglycerate kinase: pgk (GT348_01425).
3. 3-Phospho-D-glyceroyl phosphate <=> D-Glyceraldehyde 3-phosphate. D-Glyceraldehyde 3-phosphate + Orthophosphate + NAD+ <=> 3-Phospho-D-glyceroyl phosphate + NADH + H+ (R01061, EC 1.2.1.12). Catalysed by glyceraldehyde 3-phosphate dehydrogenase (phosphorylating): gap (GT348_01420).
4. D-Glyceraldehyde 3-phosphate <=> Glycerone phosphate (R01015, EC 5.3.1.1). Catalysed by triosephosphate isomerase (TIM): GT348_03560.
5. D-Glyceraldehyde 3-phosphate + Glycerone phosphate <=> D-Fructose 1,6-bisphosphate. D-Fructose 1,6-bisphosphate <=> Glycerone phosphate + D-Glyceraldehyde 3-phosphate (R01068, EC 4.1.2.13). Catalysed by fructose-bisphosphate aldolase, class II: fbaA (GT348_00375).
6. D-Fructose 1,6-bisphosphate <=> D-Fructose 6-phosphate. D-Fructose 1,6-bisphosphate + H2O <=> D-Fructose 6-phosphate + Orthophosphate (R00762, EC 3.1.3.11). Catalysed by fructose-1,6-bisphosphatase II / sedoheptulose-1,7-bisphosphatase: glpX (GT348_07665).
7. D-Fructose 6-phosphate + D-Glyceraldehyde 3-phosphate <=> D-Erythrose 4-phosphate + D-Xylulose 5-phosphate. Reaction R01067 (tkt), as in step 8 of reaction sequence 1.
8. D-Erythrose 4-phosphate + Glycerone phosphate <=> Sedoheptulose 1,7-bisphosphate. Sedoheptulose 1,7-bisphosphate <=> Glycerone phosphate + D-Erythrose 4-phosphate (R01829, EC 4.1.2.13). Catalysed by fructose-bisphosphate aldolase, class II: fbaA.
9. From the product of step 7: D-Erythrose 4-phosphate + D-Fructose 6-phosphate <=> Sedoheptulose 7-phosphate + D-Glyceraldehyde 3-phosphate. Reaction R08575 (GT348_02285), as in step 7 of reaction sequence 1.
10. From the product of step 8: Sedoheptulose 1,7-bisphosphate <=> Sedoheptulose 7-phosphate. Sedoheptulose 1,7-bisphosphate + H2O <=> Sedoheptulose 7-phosphate + Orthophosphate (R01845, EC 3.1.3.11, 3.1.3.37). Catalysed by fructose-1,6-bisphosphatase II / sedoheptulose-1,7-bisphosphatase: glpX.
11. Sedoheptulose 7-phosphate + D-Glyceraldehyde 3-phosphate <=> D-Ribose 5-phosphate + D-Xylulose 5-phosphate. Reaction R01641 (tkt), as in step 6 of reaction sequence 1.
12. D-Ribose 5-phosphate <=> D-Ribulose 5-phosphate. Reaction R01056 (rpiA, rpiB), as in step 5 of reaction sequence 1.
13. From the product of step 11: D-Xylulose 5-phosphate <=> D-Ribulose 5-phosphate. Reaction R01529 (rpe), as in step 4 of reaction sequence 1.
14. D-Ribulose 5-phosphate <=> D-Ribulose 1,5-bisphosphate. Reaction R01523. No gene is listed for this step.

[Reaction sequence 4 (genes listed for only part of it)]
1. Sulfate <=> Adenylyl sulfate. ATP + Sulfate <=> Diphosphate + Adenylyl sulfate (R00529, EC 2.7.7.4). Catalysed by bifunctional enzyme CysN/CysC: cysC (GT348_07960); sulfate adenylyltransferase subunit 2: cysD (GT348_07965).
2. Adenylyl sulfate <=> 3'-Phosphoadenylyl sulfate. ATP + Adenylyl sulfate <=> ADP + 3'-Phosphoadenylyl sulfate (R00509, EC 2.7.1.25). Catalysed by bifunctional enzyme CysN/CysC: cysC.
3. 3'-Phosphoadenylyl sulfate <=> Sulfite. Thioredoxin + 3'-Phosphoadenylyl sulfate <=> Thioredoxin disulfide + Sulfite + Adenosine 3',5'-bisphosphate (R02021, EC 1.8.4.8). Catalysed by phosphoadenosine phosphosulfate reductase: GT348_07970.
4. Sulfite <=> Hydrogen sulfide. Reaction R00858 or R00859. No gene is listed for this step.

[Further reactions]
  Acetyl-CoA <=> Malonyl-CoA. ATP + Acetyl-CoA + HCO3- <=> ADP + Orthophosphate + Malonyl-CoA (R00742, EC 6.4.1.2). Catalysed by acetyl-CoA carboxylase, biotin carboxylase subunit: accC (GT348_01670); acetyl-CoA carboxylase carboxyl transferase subunit alpha: GT348_02675; acetyl-CoA carboxylase carboxyl transferase subunit beta: GT348_07020; acetyl-CoA carboxylase biotin carboxyl carrier protein: GT348_01665.
  Fumarate <=> (S)-Malate. (S)-Malate <=> Fumarate + H2O (R01082, EC 4.2.1.2). Catalysed by fumarate hydratase, class II: fumC (GT348_02020).
  Phosphoenolpyruvate <=> Oxaloacetate. Orthophosphate + Oxaloacetate <=> H2O + Phosphoenolpyruvate + CO2 (R00345, EC 4.1.1.31). Catalysed by phosphoenolpyruvate carboxylase: GT348_05035.
  Oxaloacetate + Acetyl-CoA <=> Citrate. Citrate + CoA <=> Acetyl-CoA + H2O + Oxaloacetate (R00351, EC 2.3.3.1). Catalysed by citrate synthase: GT348_04530.
  2-Oxoglutarate <=> L-Glutamate. L-Glutamate + NADP+ + H2O <=> 2-Oxoglutarate + Ammonia + NADPH + H+ (R00248, EC 1.4.1.13). Catalysed by glutamate synthase (NADPH) small chain: GT348_02920.
  5-Oxopentanoate <=> Glutarate. 5-Oxopentanoate + NAD+ + H2O <=> Glutarate + NADH + H+ (R02401, EC 1.2.1.20). Catalysed by succinate-semialdehyde dehydrogenase / glutarate-semialdehyde dehydrogenase: GT348_06040.
  Glycine <=> L-Serine. 5,10-Methylenetetrahydrofolate + Glycine + H2O <=> Tetrahydrofolate + L-Serine (R00945, EC 2.1.2.1). Catalysed by glycine hydroxymethyltransferase: GT348_03740.
  2-Phospho-D-glycerate <=> Phosphoenolpyruvate. 2-Phospho-D-glycerate <=> Phosphoenolpyruvate + H2O (R00658, EC 4.2.1.11). Catalysed by enolase 1/2/3: GT348_03535.
  10-Formyltetrahydrofolate <=> 5,10-Methenyltetrahydrofolate. 5,10-Methenyltetrahydrofolate + H2O <=> 10-Formyltetrahydrofolate + H+ (R01655, EC 3.5.4.9). Catalysed by methylenetetrahydrofolate dehydrogenase (NADP+) / methenyltetrahydrofolate cyclohydrolase: folD (GT348_06625).
  5,10-Methenyltetrahydrofolate <=> 5,10-Methylenetetrahydrofolate. 5,10-Methylenetetrahydrofolate + NADP+ <=> 5,10-Methenyltetrahydrofolate + NADPH (R01220, EC 1.5.1.5). Catalysed by methylenetetrahydrofolate dehydrogenase (NADP+) / methenyltetrahydrofolate cyclohydrolase: folD.
  5,10-Methylenetetrahydrofolate <=> 5-Methyltetrahydrofolate. 5-Methyltetrahydrofolate + NAD+ <=> 5,10-Methylenetetrahydrofolate + NADH + H+ (R07168, EC 1.5.1.54). Catalysed by methylenetetrahydrofolate reductase (NADH): metF (GT348_01085).
  L-Aspartate <=> 4-Phospho-L-aspartate. ATP + L-Aspartate <=> ADP + 4-Phospho-L-aspartate (R00480, EC 2.7.2.4). Catalysed by aspartate kinase: GT348_04820.
  4-Phospho-L-aspartate <=> L-Aspartate 4-semialdehyde. L-Aspartate 4-semialdehyde + Orthophosphate + NADP+ <=> 4-Phospho-L-aspartate + NADPH + H+ (R02291, EC 1.2.1.11). Catalysed by aspartate-semialdehyde dehydrogenase: GT348_06990.
  Nitric oxide <=> Nitrous oxide. 2 Nitric oxide + 2 Ferrocytochrome c + 2 H+ <=> Nitrous oxide + 2 Ferricytochrome c + H2O (R00294, EC 1.7.2.5). Catalysed by nitric oxide reductase subunit B: GT348_06785.
  Pyruvate <=> Phosphoenolpyruvate. ATP + Pyruvate <=> ADP + Phosphoenolpyruvate (R00200, EC 2.7.1.40). Catalysed by pyruvate kinase: pyk (GT348_03305).
  Pyruvate <=> Acetyl-CoA. Pyruvate + CoA + NAD+ <=> Acetyl-CoA + CO2 + NADH + H+ (R00209, EC 1.2.1.104). Catalysed by pyruvate dehydrogenase E1 component subunit alpha: pdhA (GT348_03585); pyruvate dehydrogenase E1 component subunit beta: GT348_03590; dihydrolipoyl dehydrogenase: lpdA (GT348_03600); pyruvate dehydrogenase E2 component (dihydrolipoyllysine-residue acetyltransferase): GT348_03595.
  Succinate semialdehyde <=> Succinate. Succinate semialdehyde + NAD+ + H2O <=> Succinate + NADH + H+ (R00713, EC 1.2.1.16). Catalysed by succinate-semialdehyde dehydrogenase / glutarate-semialdehyde dehydrogenase: GT348_06040.
  Succinate semialdehyde <=> Succinate. Succinate semialdehyde + NADP+ + H2O <=> Succinate + NADPH + H+ (R00714, EC 1.2.1.16, 1.2.1.79). Catalysed by succinate-semialdehyde dehydrogenase / glutarate-semialdehyde dehydrogenase: GT348_06040.
  L-Glutamate <=> L-Glutamine. 2 L-Glutamate + NADP+ <=> L-Glutamine + 2-Oxoglutarate + NADPH + H+ (R00114, EC 1.4.1.13). Catalysed by glutamate synthase (NADPH) small chain: GT348_02920.
  2-Oxoglutarate <=> Succinyl-CoA. 2-Oxoglutarate + CoA + NAD+ <=> Succinyl-CoA + CO2 + NADH + H+ (R08549, EC 1.2.1.105). Catalysed by 2-oxoglutarate dehydrogenase E1 component: GT348_07000; dihydrolipoyl dehydrogenase: lpdA; 2-oxoglutarate dehydrogenase E2 component (dihydrolipoamide succinyltransferase): sucB (GT348_08520).
  L-Glutamate <=> L-Glutamyl-tRNA(Glu). tRNA(Glu) + L-Glutamate + ATP <=> L-Glutamyl-tRNA(Glu) + Diphosphate + AMP (R05578, EC 6.1.1.17). Catalysed by glutamyl-tRNA synthetase: GT348_01620, GT348_02595.
  5-Aminolevulinate <=> Porphobilinogen. 2 5-Aminolevulinate <=> Porphobilinogen + 2 H2O (R00036, EC 4.2.1.24). Catalysed by porphobilinogen synthase: hemB (GT348_03720).
  Porphobilinogen <=> Hydroxymethylbilane. 4 Porphobilinogen + H2O <=> Hydroxymethylbilane + 4 Ammonia (R00084, EC 2.5.1.61). Catalysed by hydroxymethylbilane synthase: hemC (GT348_03065).
  Hydroxymethylbilane <=> Uroporphyrinogen III. Hydroxymethylbilane <=> Uroporphyrinogen III + H2O (R03165, EC 4.2.1.75). Catalysed by uroporphyrinogen-III synthase: GT348_03070.
  Uroporphyrinogen III <=> Precorrin 2. 2 S-Adenosyl-L-methionine + Uroporphyrinogen III <=> 2 S-Adenosyl-L-homocysteine + Precorrin 2 (R03194, EC 2.1.1.107). Catalysed by uroporphyrin-III C-methyltransferase / precorrin-2 dehydrogenase / sirohydrochlorin ferrochelatase: cobA (GT348_00240).
  Precorrin 2 <=> Sirohydrochlorin. Precorrin 2 + NAD+ <=> Sirohydrochlorin + NADH + H+ (R03947, EC 1.3.1.76). Catalysed by uroporphyrin-III C-methyltransferase / precorrin-2 dehydrogenase / sirohydrochlorin ferrochelatase: cobA.
  3-Phospho-D-glycerate <=> 3-Phosphonooxypyruvate. 3-Phospho-D-glycerate + NAD+ <=> 3-Phosphonooxypyruvate + NADH + H+ (R01513, EC 1.1.1.95). Catalysed by D-3-phosphoglycerate dehydrogenase / 2-oxoglutarate reductase: serA (GT348_03405).
  D-Ribose 5-phosphate <=> 5-Phospho-alpha-D-ribose 1-diphosphate. ATP + D-Ribose 5-phosphate <=> AMP + 5-Phospho-alpha-D-ribose 1-diphosphate (R01049, EC 2.7.6.1). Catalysed by ribose-phosphate pyrophosphokinase: prs (GT348_08180).
  L-Serine <=> O-Acetyl-L-serine. L-Serine + Acetyl-CoA <=> O-Acetyl-L-serine + CoA (R00586, EC 2.3.1.30). Catalysed by serine O-acetyltransferase: cysE (GT348_06520).
  L-Serine <=> 5,10-Methylenetetrahydromethanopterin. L-Serine + 5,6,7,8-Tetrahydromethanopterin <=> 5,10-Methylenetetrahydromethanopterin + Glycine + H2O (R09099, EC 2.1.2.1). Catalysed by glycine hydroxymethyltransferase: GT348_03740.
  alpha-D-Glucose 6-phosphate <=> beta-D-Fructose 6-phosphate (R02740, EC 5.3.1.9). Catalysed by transaldolase / glucose-6-phosphate isomerase: GT348_02285.
  S-(Hydroxymethyl)glutathione <=> S-Formylglutathione. S-(Hydroxymethyl)glutathione + NAD+ <=> S-Formylglutathione + NADH + H+ (R06983, EC 1.1.1.284). Catalysed by S-(hydroxymethyl)glutathione dehydrogenase / alcohol dehydrogenase: GT348_04440.
  S-Formylglutathione <=> Formate. S-Formylglutathione + H2O <=> Formate + Glutathione (R00527, EC 3.1.2.12). Catalysed by S-formylglutathione hydrolase: fghA (GT348_04435).
  D-Gluconic acid <=> 6-Phospho-D-gluconate. ATP + D-Gluconic acid <=> ADP + 6-Phospho-D-gluconate (R01737, EC 2.7.1.12). Catalysed by gluconokinase: GT348_02310.
  L-Aspartate 4-semialdehyde <=> (2S,4S)-4-Hydroxy-2,3,4,5-tetrahydrodipicolinate. L-Aspartate 4-semialdehyde + Pyruvate <=> (2S,4S)-4-Hydroxy-2,3,4,5-tetrahydrodipicolinate + H2O (R10147, EC 4.3.3.7). Catalysed by 4-hydroxy-tetrahydrodipicolinate synthase: GT348_03425.
  Ammonia <=> L-Glutamine. ATP + L-Glutamate + Ammonia <=> ADP + Orthophosphate + L-Glutamine (R00253, EC 6.3.1.2). Catalysed by glutamine synthetase: glnA (GT348_08620).
  3'-Phosphoadenylyl sulfate <=> Adenylyl sulfate. 3'-Phosphoadenylyl sulfate + H2O <=> Adenylyl sulfate + Orthophosphate (R00508, EC 3.1.3.7). Catalysed by 3'(2'), 5'-bisphosphate nucleotidase: GT348_05880.
  O-Succinyl-L-homoserine + Hydrogen sulfide <=> L-Homocysteine + Succinate (R01288, EC 2.5.1.-). Catalysed by O-succinylhomoserine sulfhydrylase: GT348_02130.
  Hydrogen sulfide <=> Polysulfide. n Hydrogen sulfide + n Quinone <=> Polysulfide + n Hydroquinone (R10152, EC 1.8.5.4). Catalysed by sulfide:quinone oxidoreductase: GT348_08010.
  D-Glucose 1-phosphate <=> UDP-glucose. UTP + D-Glucose 1-phosphate <=> Diphosphate + UDP-glucose (R00289, EC 2.7.7.9). Catalysed by UTP--glucose-1-phosphate uridylyltransferase: GT348_01875, GT348_04855.
  O-Phospho-L-serine <=> L-Serine. O-Phospho-L-serine + H2O <=> L-Serine + Orthophosphate (R00582, EC 3.1.3.3). Catalysed by phosphoserine phosphatase: serB (GT348_08560).
  (R)-Lactate <=> Pyruvate. (R)-Lactate + NAD+ <=> Pyruvate + NADH + H+ (R00704, EC 1.1.1.28). Catalysed by D-lactate dehydrogenase (quinone): GT348_00325.
  Ethanol <=> Acetaldehyde. Ethanol + NADP+ <=> Acetaldehyde + NADPH + H+ (R00746, EC 1.1.1.2). Catalysed by alcohol dehydrogenase (NADP+): GT348_00585.
  Ethanol <=> Acetaldehyde. Ethanol + NAD+ <=> Acetaldehyde + NADH + H+ (R00754, EC 1.1.1.1). Catalysed by S-(hydroxymethyl)glutathione dehydrogenase / alcohol dehydrogenase: GT348_04440; alcohol dehydrogenase, propanol-preferring: adhP (GT348_00575).
  D-Fructose 1-phosphate <=> Glycerone phosphate. D-Fructose 1-phosphate <=> Glycerone phosphate + D-Glyceraldehyde (R02568, EC 4.1.2.13). Catalysed by fructose-bisphosphate aldolase, class II: fbaA.
  alpha-D-Glucose <=> beta-D-Glucose (R01602, EC 5.1.3.3). Catalysed by aldose 1-epimerase: GT348_02950, GT348_06525.
  beta-D-Glucose <=> beta-D-Glucose 6-phosphate. ATP + beta-D-Glucose <=> ADP + beta-D-Glucose 6-phosphate (R01600, EC 2.7.1.2). Catalysed by glucokinase: glk (GT348_04060).
  alpha-D-Glucose <=> alpha-D-Glucose 6-phosphate. ATP + alpha-D-Glucose <=> ADP + alpha-D-Glucose 6-phosphate (R01786, EC 2.7.1.2). Catalysed by glucokinase: glk.
  Pyridoxamine <=> Pyridoxal. Pyridoxamine + H2O + Oxygen <=> Pyridoxal + Ammonia + Hydrogen peroxide (R01710, EC 1.4.3.5). Catalysed by pyridoxamine 5'-phosphate oxidase: pdxH (GT348_04580).
  Pyridoxine <=> Pyridoxal. Pyridoxine + Oxygen <=> Pyridoxal + Hydrogen peroxide (R01711, EC 1.4.3.5). Catalysed by pyridoxamine 5'-phosphate oxidase: pdxH.
  L-Homoserine <=> O-Phospho-L-homoserine. ATP + L-Homoserine <=> ADP + O-Phospho-L-homoserine (R01771, EC 2.7.1.39). Catalysed by homoserine kinase type II: GT348_03640, GT348_05410.
  L-Threonine <=> Glycine. L-Threonine <=> Glycine + Acetaldehyde (R00751, EC 4.1.2.48). Catalysed by threonine aldolase: GT348_06630.
  L-Homoserine <=> L-Aspartate 4-semialdehyde. L-Homoserine + NAD+ <=> L-Aspartate 4-semialdehyde + NADH + H+ (R01773, EC 1.1.1.3). Catalysed by homoserine dehydrogenase: GT348_07660.
  L-Homoserine <=> L-Aspartate 4-semialdehyde. L-Homoserine + NADP+ <=> L-Aspartate 4-semialdehyde + NADPH + H+ (R01775, EC 1.1.1.3). Catalysed by homoserine dehydrogenase: GT348_07660.
  L-Homoserine <=> O-Succinyl-L-homoserine. Succinyl-CoA + L-Homoserine <=> CoA + O-Succinyl-L-homoserine (R01777, EC 2.3.1.46). Catalysed by homoserine O-acetyltransferase/O-succinyltransferase: GT348_05530.
  N-Succinyl-LL-2,6-diaminoheptanedioate <=> LL-2,6-Diaminoheptanedioate. N-Succinyl-LL-2,6-diaminoheptanedioate + H2O <=> Succinate + LL-2,6-Diaminoheptanedioate (R02734, EC 3.5.1.18). Catalysed by succinyl-diaminopimelate desuccinylase: dapE (GT348_02860).
  LL-2,6-Diaminoheptanedioate <=> meso-2,6-Diaminoheptanedioate (R02735, EC 5.1.1.7). Catalysed by diaminopimelate epimerase: GT348_00500.
  meso-2,6-Diaminoheptanedioate <=> L-Lysine. meso-2,6-Diaminoheptanedioate <=> L-Lysine + CO2 (R00451, EC 4.1.1.20). Catalysed by diaminopimelate decarboxylase: lysA (GT348_03265).
  D-Allose 6-phosphate <=> D-Allulose 6-phosphate (R09030, EC 5.3.1.6). Catalysed by ribose 5-phosphate isomerase B: rpiB.
  O-Phospho-L-serine <=> 3-Phosphonooxypyruvate. O-Phospho-L-serine + 2-Oxoglutarate <=> 3-Phosphonooxypyruvate + L-Glutamate (R04173, EC 2.6.1.52). Catalysed by phosphoserine aminotransferase: GT348_00475.
  2,3,4,5-Tetrahydrodipicolinate <=> (2S,4S)-4-Hydroxy-2,3,4,5-tetrahydrodipicolinate. 2,3,4,5-Tetrahydrodipicolinate + NAD+ + H2O <=> (2S,4S)-4-Hydroxy-2,3,4,5-tetrahydrodipicolinate + NADH + H+ (R04198, EC 1.17.1.8). Catalysed by 4-hydroxy-tetrahydrodipicolinate reductase: GT348_06945.
  2,3,4,5-Tetrahydrodipicolinate <=> (2S,4S)-4-Hydroxy-2,3,4,5-tetrahydrodipicolinate. 2,3,4,5-Tetrahydrodipicolinate + NADP+ + H2O <=> (2S,4S)-4-Hydroxy-2,3,4,5-tetrahydrodipicolinate + NADPH + H+ (R04199, EC 1.17.1.8). Catalysed by 4-hydroxy-tetrahydrodipicolinate reductase: GT348_06945.
  2,3,4,5-Tetrahydrodipicolinate <=> N-Succinyl-2-L-amino-6-oxoheptanedioate. Succinyl-CoA + 2,3,4,5-Tetrahydrodipicolinate + H2O <=> CoA + N-Succinyl-2-L-amino-6-oxoheptanedioate (R04365, EC 2.3.1.117). Catalysed by 2,3,4,5-tetrahydropyridine-2,6-dicarboxylate N-succinyltransferase: dapD (GT348_02855).
  N-Succinyl-LL-2,6-diaminoheptanedioate <=> N-Succinyl-2-L-amino-6-oxoheptanedioate. N-Succinyl-LL-2,6-diaminoheptanedioate + 2-Oxoglutarate <=> N-Succinyl-2-L-amino-6-oxoheptanedioate + L-Glutamate (R04475, EC 2.6.1.17). Catalysed by acetylornithine/N-succinyldiaminopimelate aminotransferase: GT348_00280.
  trans-3-Chloro-2-propene-1-ol <=> trans-3-Chloroallyl aldehyde. trans-3-Chloro-2-propene-1-ol + NAD+ <=> trans-3-Chloroallyl aldehyde + NADH + H+ (R05233, EC 1.1.1.1). Catalysed by S-(hydroxymethyl)glutathione dehydrogenase / alcohol dehydrogenase: GT348_04440; alcohol dehydrogenase, propanol-preferring: adhP.
  cis-3-Chloro-2-propene-1-ol <=> cis-3-Chloroallyl aldehyde. cis-3-Chloro-2-propene-1-ol + NAD+ <=> cis-3-Chloroallyl aldehyde + NADH + H+ (R05234, EC 1.1.1.1). Catalysed by S-(hydroxymethyl)glutathione dehydrogenase / alcohol dehydrogenase: GT348_04440; alcohol dehydrogenase, propanol-preferring: adhP.
  1-Hydroxymethylnaphthalene <=> 1-Naphthaldehyde. 1-Hydroxymethylnaphthalene + NAD+ <=> 1-Naphthaldehyde + NADH + H+ (R06917, EC 1.1.1.1). Catalysed by S-(hydroxymethyl)glutathione dehydrogenase / alcohol dehydrogenase: GT348_04440; alcohol dehydrogenase, propanol-preferring: adhP.
  (2-Naphthyl)methanol <=> 2-Naphthaldehyde. (2-Naphthyl)methanol + NAD+ <=> 2-Naphthaldehyde + NADH + H+ (R06927, EC 1.1.1.1). Catalysed by S-(hydroxymethyl)glutathione dehydrogenase / alcohol dehydrogenase: GT348_04440; alcohol dehydrogenase, propanol-preferring: adhP.
  Trinitrotoluene <=> 4-Hydroxylamino-2,6-dinitrotoluene. Trinitrotoluene + 2 NADPH + 2 H+ <=> 4-Hydroxylamino-2,6-dinitrotoluene + 2 NADP+ + H2O (R08014, EC 1.-.-.-). Catalysed by nitroreductase / dihydropteridine reductase: nfsB (GT348_05540); N-ethylmaleimide reductase: GT348_01450.
  Trinitrotoluene <=> 4-Hydroxylamino-2,6-dinitrotoluene. Trinitrotoluene + 2 NADH + 2 H+ <=> 4-Hydroxylamino-2,6-dinitrotoluene + 2 NAD+ + H2O (R08017, EC 1.-.-.-). Catalysed by nitroreductase / dihydropteridine reductase: nfsB; N-ethylmaleimide reductase: GT348_01450.
  Trinitrotoluene <=> 2-Hydroxylamino-4,6-dinitrotoluene. Trinitrotoluene + 2 NADH + 2 H+ <=> 2-Hydroxylamino-4,6-dinitrotoluene + 2 NAD+ + H2O (R08042, EC 1.-.-.-). Catalysed by nitroreductase / dihydropteridine reductase: nfsB; N-ethylmaleimide reductase: GT348_01450.

[Other genes on the map]
  GT348_00795: 2Fe-2S iron-sulfur cluster binding domain-containing protein [K04755]

The pathway described above: Microbial metabolism in diverse environments - Aristophania vespae
KEGG pathway bomb01120
Class: Pathway map

[Modules complete in this genome]
  Pentose phosphate pathway (Pentose phosphate cycle) (M00004)
  Pentose phosphate pathway, oxidative phase, glucose-6P => ribulose-5P (M00006)
  Pentose phosphate pathway, non-oxidative phase, fructose-6P => ribose-5P (M00007)
  Entner-Doudoroff pathway, glucose-6P => glyceraldehyde-3P + pyruvate (M00008)
